Cardiolipin Biosynthesis CL(13:0/a-15:0/a-17:0/23:0) (SMP0270991)

Organism: Mus musculus
Category: Metabolite Pathway / Metabolic

Description
Cardiolipin (CL) is an important component of the inner mitochondrial membrane where it constitutes about 20% of the total lipid composition. It is essential for the optimal function of numerous enzymes that are involved in mitochondrial energy metabolism (Wikipedia). Cardiolipin biosynthesis occurs mainly in the mitochondria, but there also exists an alternative synthesis route for CDP-diacylglycerol that takes place in the endoplasmic reticulum. This second route may supplement this pathway. All membrane-localized enzymes are coloured dark green in the image. First, dihydroxyacetone phosphate (or glycerone phosphate) from glycolysis is used by the cytosolic enzyme glycerol-3-phosphate dehydrogenase [NAD(+)] to synthesize sn-glycerol 3-phosphate. Second, the mitochondrial outer membrane enzyme glycerol-3-phosphate acyltransferase esterifies an acyl-group to the sn-1 position of sn-glycerol 3-phosphate to form 1-acyl-sn-glycerol 3-phosphate (lysophosphatidic acid or LPA). Third, the enzyme 1-acyl-sn-glycerol-3-phosphate acyltransferase converts LPA into phosphatidic acid (PA or 1,2-diacyl-sn-glycerol 3-phosphate) by esterifying an acyl-group to the sn-2 position of the glycerol backbone. PA is then transferred to the inner mitochondrial membrane to continue cardiolipin synthesis. Fourth, magnesium-dependent phosphatidate cytidylyltransferase catalyzes the conversion of PA into CDP-diacylglycerol. Fifth, CDP-diacylglycerol--glycerol-3-phosphate 3-phosphatidyltransferase synthesizes phosphatidylglycerophosphate (PGP). Sixth, phosphatidylglycerophosphatase and protein-tyrosine phosphatase dephosphorylates PGP to form phosphatidylglycerol (PG). Last, cardiolipin synthase catalyzes the synthesis of cardiolipin by transferring a phosphatidyl group from a second CDP-diacylglycerol to PG. It requires a divalent metal cation cofactor.

References
PMID 3027100, PMID 3755721, PMID 3015943, PMID 1721057, PMID 16682971, PMID 16141072